# De Novo Triacylglycerol Biosynthesis TG(20:0/14:0/15:0) (SMP0158267)

Organism: Bos taurus
Category: Metabolite Pathway / Metabolic
Propagated by homology from SMP0026228

## Description
A triglyceride (TG, triacylglycerol, TAG, or triacylglyceride) is an ester derived from glycerol and three fatty acids. Triglycerides are the main constituents of body fat in humans and other animals, as well as vegetable fat. They are also present in the blood to enable the bidirectional transference of adipose fat and blood glucose from the liver, and are a major component of human skin oils. (Wikipedia) De novo biosynthesis of triglycerides is also known as the phosphatidic acid pathway, and it is mainly associated with the liver and adipose tissue. All membrane-localized enzymes are coloured dark green in the image. First, dihydroxyacetone phosphate (or glycerone phosphate) from glycolysis is used by the cytosolic enzyme glycerol-3-phosphate dehydrogenase [NAD(+)] to synthesize sn-glycerol 3-phosphate. Second, the mitochondrial outer membrane enzyme glycerol-3-phosphate acyltransferase esterifies an acyl-group to the sn-1 position of sn-glycerol 3-phosphate to form 1-acyl-sn-glycerol 3-phosphate (lysophosphatidic acid or LPA). The next three steps are localized to the endoplasmic reticulum membrane. The enzyme 1-acyl-sn-glycerol-3-phosphate acyltransferase converts LPA into phosphatidic acid (1,2-diacyl-sn-glycerol 3-phosphate) by esterifying an acyl-group to the sn-2 position of the glycerol backbone. Next, magnesium-dependent phosphatidate phosphatase catalyzes the conversion of phosphatidic acid into diacylglycerol. Last, the enzyme diacylglycerol O-acyltransferase synthesizes triacylglycerol from diacylglycerol and a fatty acyl-CoA.

## Proteins
Glycerol-3-phosphate dehydrogenase [NAD(+)], cytoplasmic (GPD1, Q5EA88)

## Metabolites
Coenzyme A; DG(20:0/14:0/0:0); Dihydroxyacetone phosphate; Eicosanoyl-CoA; Glycerol 3-phosphate; Hydrogen Ion; LysoPA(20:0/0:0); NAD; NADH; PA(20:0/14:0); Pentadecanoyl-CoA; Phosphate; Tetradecanoyl-CoA ; TG(20:0/14:0/15:0); Water

## Reactions among these elements
1. Dihydroxyacetone phosphate + NADH => Glycerol 3-phosphate + NAD; catalyst: Glycerol-3-phosphate dehydrogenase [NAD(+)], cytoplasmic (GPD1)
2. Eicosanoyl-CoA + Glycerol 3-phosphate => Coenzyme A + LysoPA(20:0/0:0); catalyst: Glycerol-3-phosphate acyltransferase (GNPAT)
3. LysoPA(20:0/0:0) + Tetradecanoyl-CoA  => Coenzyme A + PA(20:0/14:0); catalyst: 1-Acyl-sn-glycerol-3-phosphate acyltransferase (AGPAT1)
4. PA(20:0/14:0) + Water => DG(20:0/14:0/0:0) + Phosphate; catalyst: Phosphatidate phosphatase
5. DG(20:0/14:0/0:0) + Pentadecanoyl-CoA => TG(20:0/14:0/15:0) + Coenzyme A; catalyst: Diacylglycerol O-acyltransferase

## References
PMID 16305752, PMID 16276094, PMID 11860120, PMID 19393038, PMID 11827942, PMID 12077321